A KEGG organism pathway
Organism: Synechococcus elongatus UTEX 2973 (Prokaryotes > Bacteria > Cyanobacteriota > Synechococcus) (part 2 of 6)
Genes are placed on KEGG's reference pathway by orthology. The organism may not use every step.

Reaction sequence 10:
Step 5: 2-Phospho-4-(cytidine 5'-diphospho)-2-C-methyl-D-erythritol <=> 2-C-Methyl-D-erythritol 2,4-cyclodiphosphate. 2-Phospho-4-(cytidine 5'-diphospho)-2-C-methyl-D-erythritol <=> 2-C-Methyl-D-erythritol 2,4-cyclodiphosphate + CMP (R05637, EC 4.6.1.12). Catalysed by 2-C-methyl-D-erythritol 2,4-cyclodiphosphate synthase: M744_10795.
Step 6: 2-C-Methyl-D-erythritol 2,4-cyclodiphosphate <=> 1-Hydroxy-2-methyl-2-butenyl 4-diphosphate. 2-C-Methyl-D-erythritol 2,4-cyclodiphosphate + 2 Reduced ferredoxin <=> 1-Hydroxy-2-methyl-2-butenyl 4-diphosphate + H2O + 2 Oxidized ferredoxin (R08689, EC 1.17.7.1). Catalysed by (E)-4-hydroxy-3-methylbut-2-enyl-diphosphate synthase: M744_13220. Alternatively: 1-Hydroxy-2-methyl-2-butenyl 4-diphosphate + H2O + Oxidized flavodoxin <=> 2-C-Methyl-D-erythritol 2,4-cyclodiphosphate + Reduced flavodoxin (R10859, EC 1.17.7.3). Catalysed by (E)-4-hydroxy-3-methylbut-2-enyl-diphosphate synthase: M744_13220.
Step 7: 1-Hydroxy-2-methyl-2-butenyl 4-diphosphate <=> Isopentenyl diphosphate. 1-Hydroxy-2-methyl-2-butenyl 4-diphosphate + 2 Reduced ferredoxin + 2 H+ <=> Isopentenyl diphosphate + 2 Oxidized ferredoxin + H2O (R05884, EC 1.17.7.4). Catalysed by 4-hydroxy-3-methylbut-2-en-1-yl diphosphate reductase: M744_02730.
Step 8: Isopentenyl diphosphate <=> Dimethylallyl diphosphate (R01123, EC 5.3.3.2). Catalysed by isopentenyl-diphosphate Delta-isomerase: M744_06760.

Reaction sequence 11:
Step 1: L-Aspartate <=> 4-Phospho-L-aspartate. ATP + L-Aspartate <=> ADP + 4-Phospho-L-aspartate (R00480, EC 2.7.2.4). Catalysed by aspartate kinase: M744_11695.
Step 2: 4-Phospho-L-aspartate <=> L-Aspartate 4-semialdehyde. L-Aspartate 4-semialdehyde + Orthophosphate + NADP+ <=> 4-Phospho-L-aspartate + NADPH + H+ (R02291, EC 1.2.1.11). Catalysed by aspartate-semialdehyde dehydrogenase: M744_07220.
Step 3: L-Aspartate 4-semialdehyde <=> (2S,4S)-4-Hydroxy-2,3,4,5-tetrahydrodipicolinate. L-Aspartate 4-semialdehyde + Pyruvate <=> (2S,4S)-4-Hydroxy-2,3,4,5-tetrahydrodipicolinate + H2O (R10147, EC 4.3.3.7). Catalysed by 4-hydroxy-tetrahydrodipicolinate synthase: M744_07225.
Step 4: (2S,4S)-4-Hydroxy-2,3,4,5-tetrahydrodipicolinate <=> 2,3,4,5-Tetrahydrodipicolinate. 2,3,4,5-Tetrahydrodipicolinate + NAD+ + H2O <=> (2S,4S)-4-Hydroxy-2,3,4,5-tetrahydrodipicolinate + NADH + H+ (R04198, EC 1.17.1.8). Catalysed by 4-hydroxy-tetrahydrodipicolinate reductase: M744_05690. Alternatively: 2,3,4,5-Tetrahydrodipicolinate + NADP+ + H2O <=> (2S,4S)-4-Hydroxy-2,3,4,5-tetrahydrodipicolinate + NADPH + H+ (R04199, EC 1.17.1.8). Catalysed by 4-hydroxy-tetrahydrodipicolinate reductase: M744_05690.
Step 5: 2,3,4,5-Tetrahydrodipicolinate <=> LL-2,6-Diaminoheptanedioate. LL-2,6-Diaminoheptanedioate + 2-Oxoglutarate <=> 2,3,4,5-Tetrahydrodipicolinate + L-Glutamate + H2O (R07613, EC 2.6.1.83). Catalysed by LL-diaminopimelate aminotransferase: M744_12480.
Step 6: LL-2,6-Diaminoheptanedioate <=> meso-2,6-Diaminoheptanedioate (R02735, EC 5.1.1.7). Catalysed by diaminopimelate epimerase: M744_06790.
Step 7: meso-2,6-Diaminoheptanedioate <=> L-Lysine. meso-2,6-Diaminoheptanedioate <=> L-Lysine + CO2 (R00451, EC 4.1.1.20). Catalysed by diaminopimelate decarboxylase: M744_01715.

Reaction sequence 12:
Step 1: GTP <=> Formamidopyrimidine nucleoside triphosphate. GTP + H2O <=> Formamidopyrimidine nucleoside triphosphate (R00428, EC 3.5.4.16). Catalysed by GTP cyclohydrolase IA: M744_09040.
Step 2: Formamidopyrimidine nucleoside triphosphate <=> 2,5-Diaminopyrimidine nucleoside triphosphate. Formamidopyrimidine nucleoside triphosphate + H2O <=> 2,5-Diaminopyrimidine nucleoside triphosphate + Formate (R05046, EC 3.5.4.16). Catalysed by GTP cyclohydrolase IA: M744_09040.
Step 3: 2,5-Diaminopyrimidine nucleoside triphosphate <=> 2,5-Diamino-6-(5'-triphosphoryl-3',4'-trihydroxy-2'-oxopentyl)-amino-4-oxopyrimidine (R05048, EC 3.5.4.16). Catalysed by GTP cyclohydrolase IA: M744_09040.
Step 4: 2,5-Diamino-6-(5'-triphosphoryl-3',4'-trihydroxy-2'-oxopentyl)-amino-4-oxopyrimidine <=> 7,8-Dihydroneopterin 3'-triphosphate. 7,8-Dihydroneopterin 3'-triphosphate + H2O <=> 2,5-Diamino-6-(5'-triphosphoryl-3',4'-trihydroxy-2'-oxopentyl)-amino-4-oxopyrimidine (R04639, EC 3.5.4.16). Catalysed by GTP cyclohydrolase IA: M744_09040.
Step 5: 7,8-Dihydroneopterin 3'-triphosphate <=> 6-Carboxy-5,6,7,8-tetrahydropterin. 7,8-Dihydroneopterin 3'-triphosphate + H2O <=> 6-Carboxy-5,6,7,8-tetrahydropterin + Acetaldehyde + Triphosphate (R09959, EC 4.1.2.50). Catalysed by 6-pyruvoyltetrahydropterin/6-carboxytetrahydropterin synthase: M744_06655, M744_10730.
Step 6: 6-Carboxy-5,6,7,8-tetrahydropterin <=> 7-Carboxy-7-carbaguanine. 6-Carboxy-5,6,7,8-tetrahydropterin <=> 7-Carboxy-7-carbaguanine + Ammonia (R10002, EC 4.3.99.3). Catalysed by 7-carboxy-7-deazaguanine synthase: M744_09960.
Step 7: 7-Carboxy-7-carbaguanine <=> 7-Cyano-7-carbaguanine. 2 ATP + Ammonia + 7-Carboxy-7-carbaguanine <=> 2 AMP + 2 Diphosphate + 7-Cyano-7-carbaguanine (R09978, EC 6.3.4.20). Catalysed by 7-cyano-7-deazaguanine synthase: M744_09955.
Step 8: 7-Cyano-7-carbaguanine <=> 7-Aminomethyl-7-carbaguanine. 7-Aminomethyl-7-carbaguanine + 2 NADP+ <=> 7-Cyano-7-carbaguanine + 2 NADPH + 2 H+ (R07605, EC 1.7.1.13). Catalysed by 7-cyano-7-deazaguanine reductase: M744_07240.

Reaction sequence 13:
Step 1: Oxaloacetate + Acetyl-CoA <=> Citrate. Citrate + CoA <=> Acetyl-CoA + H2O + Oxaloacetate (R00351, EC 2.3.3.1). Catalysed by citrate synthase: M744_13780.
Step 2: Citrate <=> Isocitrate. Citrate <=> cis-Aconitate + H2O (R01325, EC 4.2.1.3). Catalysed by aconitate hydratase 2 / 2-methylisocitrate dehydratase: M744_12215. Then: Isocitrate <=> cis-Aconitate + H2O (R01900, EC 4.2.1.3). Catalysed by aconitate hydratase 2 / 2-methylisocitrate dehydratase: M744_12215. Alternatively: Citrate <=> Isocitrate (R01324, EC 4.2.1.3). Catalysed by aconitate hydratase 2 / 2-methylisocitrate dehydratase: M744_12215.
Step 3: Isocitrate <=> 2-Oxoglutarate. Isocitrate + NADP+ <=> Oxalosuccinate + NADPH + H+ (R01899, EC 1.1.1.42). Catalysed by isocitrate dehydrogenase: M744_07895. Then: Oxalosuccinate <=> 2-Oxoglutarate + CO2 (R00268, EC 1.1.1.42). Catalysed by isocitrate dehydrogenase: M744_07895. Alternatively: Isocitrate + NADP+ <=> 2-Oxoglutarate + CO2 + NADPH + H+ (R00267, EC 1.1.1.42). Catalysed by isocitrate dehydrogenase: M744_07895.

Reaction sequence 14:
Step 1: D-Fructose 6-phosphate <=> D-Glucosamine 6-phosphate. L-Glutamine + D-Fructose 6-phosphate <=> L-Glutamate + D-Glucosamine 6-phosphate (R00768, EC 2.6.1.16). Catalysed by glutamine---fructose-6-phosphate transaminase (isomerizing): M744_00280.
Step 2: D-Glucosamine 6-phosphate <=> alpha-D-Glucosamine 1-phosphate. alpha-D-Glucosamine 1-phosphate <=> D-Glucosamine 6-phosphate (R02060, EC 5.4.2.10). Catalysed by phosphoglucosamine mutase: glmM (M744_05710).
Step 3: alpha-D-Glucosamine 1-phosphate <=> N-Acetyl-alpha-D-glucosamine 1-phosphate. Acetyl-CoA + alpha-D-Glucosamine 1-phosphate <=> CoA + N-Acetyl-alpha-D-glucosamine 1-phosphate (R05332, EC 2.3.1.157). Catalysed by bifunctional UDP-N-acetylglucosamine pyrophosphorylase / glucosamine-1-phosphate N-acetyltransferase: glmU (M744_01580).
Step 4: N-Acetyl-alpha-D-glucosamine 1-phosphate <=> UDP-N-acetyl-alpha-D-glucosamine. UTP + N-Acetyl-alpha-D-glucosamine 1-phosphate <=> Diphosphate + UDP-N-acetyl-alpha-D-glucosamine (R00416, EC 2.7.7.23). Catalysed by bifunctional UDP-N-acetylglucosamine pyrophosphorylase / glucosamine-1-phosphate N-acetyltransferase: glmU.
Step 5: UDP-N-acetyl-alpha-D-glucosamine <=> UDP-N-acetyl-3-(1-carboxyvinyl)-D-glucosamine. Phosphoenolpyruvate + UDP-N-acetyl-alpha-D-glucosamine <=> UDP-N-acetyl-3-(1-carboxyvinyl)-D-glucosamine + Orthophosphate (R00660, EC 2.5.1.7). Catalysed by UDP-N-acetylglucosamine 1-carboxyvinyltransferase: M744_13205.
Step 6: UDP-N-acetyl-3-(1-carboxyvinyl)-D-glucosamine <=> UDP-N-acetylmuramate. UDP-N-acetylmuramate + NAD+ <=> UDP-N-acetyl-3-(1-carboxyvinyl)-D-glucosamine + NADH + H+ (R03191, EC 1.3.1.98). Catalysed by UDP-N-acetylmuramate dehydrogenase: M744_07780. Alternatively: UDP-N-acetylmuramate + NADP+ <=> UDP-N-acetyl-3-(1-carboxyvinyl)-D-glucosamine + NADPH + H+ (R03192, EC 1.3.1.98). Catalysed by UDP-N-acetylmuramate dehydrogenase: M744_07780.

Reaction sequence 15:
Step 1: Chorismate <=> Anthranilate. Chorismate + Ammonia <=> Anthranilate + Pyruvate + H2O (R00985, EC 4.1.3.27). Catalysed by anthranilate synthase component I: M744_11685; anthranilate synthase component II: M744_00980. Alternatively: Chorismate + L-Glutamine <=> Anthranilate + Pyruvate + L-Glutamate (R00986, EC 4.1.3.27). Catalysed by anthranilate synthase component I: M744_11685; anthranilate synthase component II: M744_00980.
Step 2: Anthranilate <=> N-(5-Phospho-D-ribosyl)anthranilate. N-(5-Phospho-D-ribosyl)anthranilate + Diphosphate <=> Anthranilate + 5-Phospho-alpha-D-ribose 1-diphosphate (R01073, EC 2.4.2.18). Catalysed by anthranilate phosphoribosyltransferase: M744_05760.
Step 3: N-(5-Phospho-D-ribosyl)anthranilate <=> 1-(2-Carboxyphenylamino)-1-deoxy-D-ribulose 5-phosphate (R03509, EC 5.3.1.24). Catalysed by phosphoribosylanthranilate isomerase: M744_00935.
Step 4: 1-(2-Carboxyphenylamino)-1-deoxy-D-ribulose 5-phosphate <=> Indoleglycerol phosphate. 1-(2-Carboxyphenylamino)-1-deoxy-D-ribulose 5-phosphate <=> Indoleglycerol phosphate + CO2 + H2O (R03508, EC 4.1.1.48). Catalysed by indole-3-glycerol phosphate synthase: M744_10665.
Step 5: Indoleglycerol phosphate <=> L-Tryptophan. L-Serine + Indoleglycerol phosphate <=> L-Tryptophan + D-Glyceraldehyde 3-phosphate + H2O (R02722, EC 4.2.1.20). Catalysed by tryptophan synthase alpha chain: M744_00920; tryptophan synthase beta chain: M744_05645.

Reaction sequence 16:
Step 1: L-Aspartate <=> 4-Phospho-L-aspartate. Reaction R00480 (M744_11695), as in step 1 of reaction sequence 11.
Step 2: 4-Phospho-L-aspartate <=> L-Aspartate 4-semialdehyde. Reaction R02291 (M744_07220), as in step 2 of reaction sequence 11.
Step 3: L-Aspartate 4-semialdehyde <=> L-Homoserine. L-Homoserine + NAD+ <=> L-Aspartate 4-semialdehyde + NADH + H+ (R01773, EC 1.1.1.3). Catalysed by homoserine dehydrogenase: M744_05930. Alternatively: L-Homoserine + NADP+ <=> L-Aspartate 4-semialdehyde + NADPH + H+ (R01775, EC 1.1.1.3). Catalysed by homoserine dehydrogenase: M744_05930.
Step 4: L-Homoserine <=> O-Phospho-L-homoserine. ATP + L-Homoserine <=> ADP + O-Phospho-L-homoserine (R01771, EC 2.7.1.39). Catalysed by homoserine kinase: M744_09380.
Step 5: O-Phospho-L-homoserine <=> L-Threonine. O-Phospho-L-homoserine + H2O <=> L-Threonine + Orthophosphate (R01466, EC 4.2.3.1). Catalysed by threonine synthase: M744_03110, M744_07570.

Reaction sequence 17:
Step 1: L-Glutamate <=> N-Acetyl-L-glutamate. Acetyl-CoA + L-Glutamate <=> CoA + N-Acetyl-L-glutamate (R00259, EC 2.3.1.1). Catalysed by glutamate N-acetyltransferase / amino-acid N-acetyltransferase: M744_06955.
Step 2: N-Acetyl-L-glutamate <=> N-Acetyl-L-glutamate 5-phosphate. ATP + N-Acetyl-L-glutamate <=> ADP + N-Acetyl-L-glutamate 5-phosphate (R02649, EC 2.7.2.8). Catalysed by acetylglutamate kinase: M744_08475.
Step 3: N-Acetyl-L-glutamate 5-phosphate <=> N-Acetyl-L-glutamate 5-semialdehyde. N-Acetyl-L-glutamate 5-semialdehyde + Orthophosphate + NADP+ <=> N-Acetyl-L-glutamate 5-phosphate + NADPH + H+ (R03443, EC 1.2.1.38). Catalysed by N-acetyl-gamma-glutamyl-phosphate reductase: argC (M744_09420).
Step 4: N-Acetyl-L-glutamate 5-semialdehyde <=> N-Acetylornithine. N-Acetylornithine + 2-Oxoglutarate <=> N-Acetyl-L-glutamate 5-semialdehyde + L-Glutamate (R02283, EC 2.6.1.11). Catalysed by acetylornithine/N-succinyldiaminopimelate aminotransferase: M744_11990.
Step 5: N-Acetylornithine <=> L-Ornithine. N-Acetylornithine + L-Glutamate <=> L-Ornithine + N-Acetyl-L-glutamate (R02282, EC 2.3.1.35). Catalysed by glutamate N-acetyltransferase / amino-acid N-acetyltransferase: M744_06955.

Reaction sequence 18:
Step 1: IMP <=> Xanthosine 5'-phosphate. IMP + NAD+ + H2O <=> Xanthosine 5'-phosphate + NADH + H+ (R01130, EC 1.1.1.205). Catalysed by IMP dehydrogenase: M744_07315.
Step 2: Xanthosine 5'-phosphate <=> GMP. ATP + Xanthosine 5'-phosphate + Ammonia <=> AMP + Diphosphate + GMP (R01230, EC 6.3.5.2). Catalysed by GMP synthase (glutamine-hydrolysing): guaA (M744_02110). Alternatively: ATP + Xanthosine 5'-phosphate + L-Glutamine + H2O <=> AMP + Diphosphate + GMP + L-Glutamate (R01231, EC 6.3.5.2). Catalysed by GMP synthase (glutamine-hydrolysing): guaA.
Step 3: GMP <=> GDP. ATP + GMP <=> ADP + GDP (R00332, EC 2.7.4.8). Catalysed by guanylate kinase: M744_10695.
Step 4: GDP <=> GTP. ATP + GDP <=> ADP + GTP (R00330, EC 2.7.4.6). Catalysed by nucleoside-diphosphate kinase: M744_03750.

Reaction sequence 19:
Step 1: UMP <=> UDP. ATP + UMP <=> ADP + UDP (R00158, EC 2.7.4.22). Catalysed by uridylate kinase: pyrH (M744_00430).
Step 2: UDP <=> UTP. ATP + UDP <=> ADP + UTP (R00156, EC 2.7.4.6). Catalysed by nucleoside-diphosphate kinase: M744_03750.
Step 3: UTP <=> CTP. ATP + UTP + Ammonia <=> ADP + Orthophosphate + CTP (R00571, EC 6.3.4.2). Catalysed by CTP synthase: M744_06650. Alternatively: ATP + UTP + L-Glutamine + H2O <=> ADP + Orthophosphate + CTP + L-Glutamate (R00573, EC 6.3.4.2). Catalysed by CTP synthase: M744_06650.
Step 4: CTP <=> CDP. ATP + CDP <=> ADP + CTP (R00570, EC 2.7.4.6). Catalysed by nucleoside-diphosphate kinase: M744_03750.

Reaction sequence 20:
Step 1: L-Aspartate <=> Iminoaspartate. L-Aspartate + Oxygen <=> Iminoaspartate + Hydrogen peroxide (R00481, EC 1.4.3.16). Catalysed by L-aspartate oxidase: M744_07030.
Step 2: Iminoaspartate <=> Quinolinate. Quinolinate + 2 H2O + Orthophosphate <=> Iminoaspartate + Glycerone phosphate (R04292, EC 2.5.1.72). Catalysed by quinolinate synthase: M744_09330.
Step 3: Quinolinate <=> Nicotinate D-ribonucleotide. Nicotinate D-ribonucleotide + Diphosphate + CO2 <=> Quinolinate + 5-Phospho-alpha-D-ribose 1-diphosphate (R03348, EC 2.4.2.19). Catalysed by nicotinate-nucleotide pyrophosphorylase (carboxylating): M744_11945.
Step 4: Nicotinate D-ribonucleotide <=> Deamino-NAD+. ATP + Nicotinate D-ribonucleotide <=> Diphosphate + Deamino-NAD+ (R03005, EC 2.7.7.1, 2.7.7.18). Catalysed by nicotinate-nucleotide adenylyltransferase: M744_02545; bifunctional NMN adenylyltransferase/nudix hydrolase: M744_02030.
Step 5: Deamino-NAD+ <=> NAD+. ATP + Deamino-NAD+ + L-Glutamine + H2O <=> AMP + Diphosphate + NAD+ + L-Glutamate (R00257, EC 6.3.5.1). Catalysed by NAD+ synthase (glutamine-hydrolysing): M744_02550.

Reaction sequence 21:
Step 1: Pantothenate <=> D-4'-Phosphopantothenate. ATP + Pantothenate <=> ADP + D-4'-Phosphopantothenate (R03018, EC 2.7.1.33). Catalysed by type III pantothenate kinase: M744_07430.
Step 2: D-4'-Phosphopantothenate <=> (R)-4'-Phosphopantothenoyl-L-cysteine. CTP + D-4'-Phosphopantothenate + L-Cysteine <=> CMP + Diphosphate + (R)-4'-Phosphopantothenoyl-L-cysteine (R04231, EC 6.3.2.5). Catalysed by phosphopantothenoylcysteine decarboxylase / phosphopantothenate---cysteine ligase: M744_01555.
Step 3: (R)-4'-Phosphopantothenoyl-L-cysteine <=> Pantetheine 4'-phosphate. (R)-4'-Phosphopantothenoyl-L-cysteine <=> Pantetheine 4'-phosphate + CO2 (R03269, EC 4.1.1.36). Catalysed by phosphopantothenoylcysteine decarboxylase / phosphopantothenate---cysteine ligase: M744_01555.
Step 4: Pantetheine 4'-phosphate <=> Dephospho-CoA. ATP + Pantetheine 4'-phosphate <=> Diphosphate + Dephospho-CoA (R03035, EC 2.7.7.3). Catalysed by pantetheine-phosphate adenylyltransferase: M744_06375.
Step 5: Dephospho-CoA <=> CoA. ATP + Dephospho-CoA <=> ADP + CoA (R00130, EC 2.7.1.24). Catalysed by dephospho-CoA kinase: coaE (M744_01655).

Reaction sequence 22:
Step 1: Pimeloyl-[acyl-carrier protein] <=> 8-Amino-7-oxononanoate. Pimeloyl-[acyl-carrier protein] + L-Alanine <=> 8-Amino-7-oxononanoate + Acyl-carrier protein + CO2 (R10124, EC 2.3.1.47). Catalysed by 8-amino-7-oxononanoate synthase: M744_02960.
Step 2: New starting compound: Pimeloyl-CoA <=> 8-Amino-7-oxononanoate. Pimeloyl-CoA + L-Alanine <=> 8-Amino-7-oxononanoate + CoA + CO2 (R03210, EC 2.3.1.47). Catalysed by 8-amino-7-oxononanoate synthase: M744_02960.
Step 3: 8-Amino-7-oxononanoate <=> 7,8-Diaminononanoate. S-Adenosyl-L-methionine + 8-Amino-7-oxononanoate <=> S-Adenosyl-4-methylthio-2-oxobutanoate + 7,8-Diaminononanoate (R03231, EC 2.6.1.62). Catalysed by adenosylmethionine---8-amino-7-oxononanoate aminotransferase: M744_02940.
Step 4: 7,8-Diaminononanoate <=> Dethiobiotin. ATP + 7,8-Diaminononanoate + CO2 <=> ADP + Orthophosphate + Dethiobiotin (R03182, EC 6.3.3.3). Catalysed by dethiobiotin synthetase: M744_02945.
Step 5: Dethiobiotin <=> Biotin. Dethiobiotin + Sulfur donor + 2 S-Adenosyl-L-methionine + 2 e- + 2 H+ <=> Biotin + 2 L-Methionine + 2 5'-Deoxyadenosine (R01078, EC 2.8.1.6). Catalysed by biotin synthase: M744_00875.

Reaction sequence 23:
Step 1: D-Fructose 6-phosphate <=> D-Mannose 6-phosphate. D-Mannose 6-phosphate <=> D-Fructose 6-phosphate (R00772, EC 5.3.1.8). Catalysed by mannose-1-phosphate guanylyltransferase / mannose-6-phosphate isomerase: cpsB (M744_09100).
Step 2: D-Mannose 6-phosphate <=> D-Mannose 1-phosphate (R01818, EC 5.4.2.8). Catalysed by mannose-1-phosphate guanylyltransferase / phosphomannomutase: M744_00470.
Step 3: D-Mannose 1-phosphate <=> GDP-mannose. GTP + D-Mannose 1-phosphate <=> Diphosphate + GDP-mannose (R00885, EC 2.7.7.13). Catalysed by mannose-1-phosphate guanylyltransferase: M744_06560; mannose-1-phosphate guanylyltransferase / mannose-6-phosphate isomerase: cpsB; mannose-1-phosphate guanylyltransferase / phosphomannomutase: M744_00470.
Step 4: GDP-mannose <=> GDP-4-dehydro-6-deoxy-D-mannose. GDP-mannose <=> GDP-4-dehydro-6-deoxy-D-mannose + H2O (R00888, EC 4.2.1.47). Catalysed by GDPmannose 4,6-dehydratase: M744_09905.
Step 5: GDP-4-dehydro-6-deoxy-D-mannose <=> GDP-4-amino-4,6-dideoxy-alpha-D-mannose. GDP-4-amino-4,6-dideoxy-alpha-D-mannose + 2-Oxoglutarate <=> GDP-4-dehydro-6-deoxy-D-mannose + L-Glutamate (R10460, EC 2.6.1.102). Catalysed by perosamine synthetase: M744_02820.

Reaction sequence 24:
Step 1: IMP <=> N6-(1,2-Dicarboxyethyl)-AMP. GTP + IMP + L-Aspartate <=> GDP + Orthophosphate + N6-(1,2-Dicarboxyethyl)-AMP (R01135, EC 6.3.4.4). Catalysed by adenylosuccinate synthase: M744_04200.
Step 2: N6-(1,2-Dicarboxyethyl)-AMP <=> AMP. N6-(1,2-Dicarboxyethyl)-AMP <=> Fumarate + AMP (R01083, EC 4.3.2.2). Catalysed by adenylosuccinate lyase: M744_01440.
Step 3: AMP <=> ADP. ATP + AMP <=> 2 ADP (R00127, EC 2.7.4.3). Catalysed by adenylate kinase: M744_05275.
Step 4: ADP <=> ATP. ATP + NDP <=> ADP + Nucleoside triphosphate (R00331, EC 2.7.4.6). Catalysed by nucleoside-diphosphate kinase: M744_03750.

Reaction sequence 25:
Step 1: D-Ribulose 5-phosphate <=> D-Arabinose 5-phosphate. D-Arabinose 5-phosphate <=> D-Ribulose 5-phosphate (R01530, EC 5.3.1.13). Catalysed by arabinose-5-phosphate isomerase: M744_04845.
Step 2: D-Arabinose 5-phosphate <=> 3-Deoxy-D-manno-octulosonate 8-phosphate. 3-Deoxy-D-manno-octulosonate 8-phosphate + Orthophosphate <=> Phosphoenolpyruvate + D-Arabinose 5-phosphate + H2O (R03254, EC 2.5.1.55). Catalysed by 2-dehydro-3-deoxyphosphooctonate aldolase (KDO 8-P synthase): M744_04855.
Step 3: 3-Deoxy-D-manno-octulosonate 8-phosphate <=> 3-Deoxy-D-manno-octulosonate. 3-Deoxy-D-manno-octulosonate 8-phosphate + H2O <=> 3-Deoxy-D-manno-octulosonate + Orthophosphate (R03350, EC 3.1.3.45). Catalysed by 3-deoxy-D-manno-octulosonate 8-phosphate phosphatase (KDO 8-P phosphatase): M744_04860.
Step 4: 3-Deoxy-D-manno-octulosonate <=> CMP-3-deoxy-D-manno-octulosonate. CTP + 3-Deoxy-D-manno-octulosonate <=> Diphosphate + CMP-3-deoxy-D-manno-octulosonate (R03351, EC 2.7.7.38). Catalysed by 3-deoxy-manno-octulosonate cytidylyltransferase (CMP-KDO synthetase): M744_04850.

Reaction sequence 26:
Step 1: Sulfate <=> Adenylyl sulfate. ATP + Sulfate <=> Diphosphate + Adenylyl sulfate (R00529, EC 2.7.7.4). Catalysed by sulfate adenylyltransferase: sat (M744_01540).
Step 2: Adenylyl sulfate <=> 3'-Phosphoadenylyl sulfate. ATP + Adenylyl sulfate <=> ADP + 3'-Phosphoadenylyl sulfate (R00509, EC 2.7.1.25). Catalysed by adenylylsulfate kinase: M744_12020.
Step 3: 3'-Phosphoadenylyl sulfate <=> Sulfite. Thioredoxin + 3'-Phosphoadenylyl sulfate <=> Thioredoxin disulfide + Sulfite + Adenosine 3',5'-bisphosphate (R02021, EC 1.8.4.8). Catalysed by phosphoadenosine phosphosulfate reductase: M744_03705.
Step 4: Sulfite <=> Hydrogen sulfide. Hydrogen sulfide + 6 Oxidized ferredoxin + 3 H2O <=> Sulfite + 6 Reduced ferredoxin + 6 H+ (R00859, EC 1.8.7.1). Catalysed by sulfite reductase (ferredoxin): M744_03000.

Reaction sequence 27:
Step 1: Glycine + Lipoylprotein <=> [Protein]-S8-aminomethyldihydrolipoyllysine + CO2 (R03425, EC 1.4.4.2). Catalysed by glycine cleavage system P protein (glycine dehydrogenase): M744_06160.
Step 2: [Protein]-S8-aminomethyldihydrolipoyllysine + Tetrahydrofolate <=> Dihydrolipoylprotein + 5,10-Methylenetetrahydrofolate + Ammonia (R04125, EC 2.1.2.10). Catalysed by glycine cleavage system T protein (aminomethyltransferase): M744_04760.
Step 3: Dihydrolipoylprotein <=> Lipoylprotein. Dihydrolipoylprotein + NAD+ <=> Lipoylprotein + NADH + H+ (R03815, EC 1.8.1.4). Catalysed by dihydrolipoyl dehydrogenase: M744_10660.
Step 4: From the substrate of step 2: Glycine + Tetrahydrofolate <=> Ammonia + 5,10-Methylenetetrahydrofolate. Glycine + Tetrahydrofolate + NAD+ <=> 5,10-Methylenetetrahydrofolate + Ammonia + CO2 + NADH + H+ (R01221, EC 1.4.1.27). Catalysed by glycine cleavage system P protein (glycine dehydrogenase): M744_06160; dihydrolipoyl dehydrogenase: M744_10660; glycine cleavage system T protein (aminomethyltransferase): M744_04760; glycine cleavage system H protein: M744_06165.

Reaction sequence 28:
Step 1: 3-Methyl-2-oxobutanoic acid + Acetyl-CoA <=> alpha-Isopropylmalate. alpha-Isopropylmalate + CoA <=> Acetyl-CoA + 3-Methyl-2-oxobutanoic acid + H2O (R01213, EC 2.3.3.13). Catalysed by 2-isopropylmalate synthase: M744_00830, M744_09540.
Step 2: alpha-Isopropylmalate => (2R,3S)-3-Isopropylmalate. alpha-Isopropylmalate <=> 2-Isopropylmaleate + H2O (R03968, EC 4.2.1.33). Catalysed by 3-isopropylmalate/(R)-2-methylmalate dehydratase large subunit: M744_06945; 3-isopropylmalate/(R)-2-methylmalate dehydratase small subunit: M744_03470. Then: (2R,3S)-3-Isopropylmalate <=> 2-Isopropylmaleate + H2O (R04001, EC 4.2.1.33). Catalysed by 3-isopropylmalate/(R)-2-methylmalate dehydratase large subunit: M744_06945; 3-isopropylmalate/(R)-2-methylmalate dehydratase small subunit: M744_03470.
Step 3: (2R,3S)-3-Isopropylmalate <=> 4-Methyl-2-oxopentanoate. (2R,3S)-3-Isopropylmalate + NAD+ <=> (2S)-2-Isopropyl-3-oxosuccinate + NADH + H+ (R04426, EC 1.1.1.85). Catalysed by 3-isopropylmalate dehydrogenase: M744_08525. Then: 4-Methyl-2-oxopentanoate + CO2 <=> (2S)-2-Isopropyl-3-oxosuccinate (R01652). Non-enzymatic.

Reaction sequence 29 (genes listed for only part of it):
Step 1: Acetyl-CoA <=> Malonyl-CoA. ATP + Acetyl-CoA + HCO3- <=> ADP + Orthophosphate + Malonyl-CoA (R00742, EC 6.4.1.2). Catalysed by acetyl-CoA carboxylase, biotin carboxylase subunit: M744_09700; acetyl-CoA carboxylase carboxyl transferase subunit alpha: M744_09030; acetyl-CoA carboxylase carboxyl transferase subunit beta: M744_06640; acetyl-CoA carboxylase biotin carboxyl carrier protein: M744_03385.
Step 2: Malonyl-CoA <=> Malonyl-[acyl-carrier protein]. Malonyl-CoA + Acyl-carrier protein <=> CoA + Malonyl-[acyl-carrier protein] (R01626, EC 2.3.1.39). Catalysed by [acyl-carrier-protein] S-malonyltransferase: M744_09290.
Step 3: From the substrate of step 1: Acetyl-CoA <=> Acetyl-[acyl-carrier protein]. Reaction R01624. No gene is listed for this step.
Step 4: Acetyl-[acyl-carrier protein] + Malonyl-[acyl-carrier protein] <=> Acetoacetyl-[acp]. Reaction R04355 (M744_00265), as in step 1 of reaction sequence 1.
* Alternative to steps 3-4: Acetyl-CoA + Malonyl-[acyl-carrier protein] <=> Acetoacetyl-[acp]. Acetyl-CoA + Malonyl-[acyl-carrier protein] <=> Acetoacetyl-[acp] + CoA + CO2 (R10707, EC 2.3.1.180). Catalysed by 3-oxoacyl-[acyl-carrier-protein] synthase III: M744_09295.

Reaction sequence 30:
Step 1: Pyruvate + Thiamin diphosphate => 2-(alpha-Hydroxyethyl)thiamine diphosphate. Pyruvate + Thiamin diphosphate <=> 2-(alpha-Hydroxyethyl)thiamine diphosphate + CO2 (R00014, EC 1.2.4.1, 2.2.1.6). Catalysed by pyruvate dehydrogenase E1 component subunit alpha: M744_06705; pyruvate dehydrogenase E1 component subunit beta: M744_02350; acetolactate synthase I/II/III large subunit: M744_02370; acetolactate synthase I/III small subunit: M744_04075.
Step 2: 2-(alpha-Hydroxyethyl)thiamine diphosphate + Enzyme N6-(lipoyl)lysine <=> [Dihydrolipoyllysine-residue acetyltransferase] S-acetyldihydrolipoyllysine + Thiamin diphosphate (R03270, EC 1.2.4.1). Catalysed by pyruvate dehydrogenase E1 component subunit alpha: M744_06705; pyruvate dehydrogenase E1 component subunit beta: M744_02350.
Step 3: [Dihydrolipoyllysine-residue acetyltransferase] S-acetyldihydrolipoyllysine => Acetyl-CoA + Enzyme N6-(dihydrolipoyl)lysine. Acetyl-CoA + Enzyme N6-(dihydrolipoyl)lysine <=> CoA + [Dihydrolipoyllysine-residue acetyltransferase] S-acetyldihydrolipoyllysine (R02569, EC 2.3.1.12). Catalysed by pyruvate dehydrogenase E2 component (dihydrolipoyllysine-residue acetyltransferase): M744_11335.
* Alternative to steps 1-3: Pyruvate <=> Acetyl-CoA. Pyruvate + CoA + NAD+ <=> Acetyl-CoA + CO2 + NADH + H+ (R00209, EC 1.2.1.104). Catalysed by pyruvate dehydrogenase E1 component subunit alpha: M744_06705; pyruvate dehydrogenase E1 component subunit beta: M744_02350; dihydrolipoyl dehydrogenase: M744_10660; pyruvate dehydrogenase E2 component (dihydrolipoyllysine-residue acetyltransferase): M744_11335. Alternatively: 2 Reduced ferredoxin + Acetyl-CoA + CO2 + 2 H+ <=> 2 Oxidized ferredoxin + Pyruvate + CoA (R01196, EC 1.2.7.1). Catalysed by pyruvate-ferredoxin/flavodoxin oxidoreductase: M744_04340. Alternatively: Pyruvate + CoA + Oxidized flavodoxin <=> Acetyl-CoA + CO2 + Reduced flavodoxin (R10866, EC 1.2.8.1). Catalysed by pyruvate-ferredoxin/flavodoxin oxidoreductase: M744_04340.
Step 4: Enzyme N6-(dihydrolipoyl)lysine <=> Enzyme N6-(lipoyl)lysine. Enzyme N6-(dihydrolipoyl)lysine + NAD+ <=> Enzyme N6-(lipoyl)lysine + NADH + H+ (R07618, EC 1.8.1.4). Catalysed by dihydrolipoyl dehydrogenase: M744_10660.

Reaction sequence 31:
Step 1: D-Glucose 1-phosphate <=> dTDP-glucose. dTTP + D-Glucose 1-phosphate <=> Diphosphate + dTDP-glucose (R02328, EC 2.7.7.24). Catalysed by glucose-1-phosphate thymidylyltransferase: M744_05875.
Step 2: dTDP-glucose <=> dTDP-4-oxo-6-deoxy-D-glucose. dTDP-glucose <=> dTDP-4-oxo-6-deoxy-D-glucose + H2O (R06513, EC 4.2.1.46). Catalysed by dTDP-glucose 4,6-dehydratase: M744_05880.
Step 3: dTDP-4-oxo-6-deoxy-D-glucose <=> dTDP-4-dehydro-beta-L-rhamnose (R06514, EC 5.1.3.13). Catalysed by dTDP-4-dehydrorhamnose 3,5-epimerase: M744_02810, M744_05890.
Step 4: dTDP-4-dehydro-beta-L-rhamnose <=> dTDP-L-rhamnose. dTDP-L-rhamnose + NADP+ <=> dTDP-4-dehydro-beta-L-rhamnose + NADPH + H+ (R02777, EC 1.1.1.133). Catalysed by dTDP-4-dehydrorhamnose reductase: M744_05885.

Reaction sequence 32:
Step 1: Octanoyl-[acp] <=> [Lipoyl-carrier protein E2]-N6-octanoyl-L-lysine. Octanoyl-[acp] + Lipoyl-carrier protein E2 <=> [Lipoyl-carrier protein E2]-N6-octanoyl-L-lysine + Acyl-carrier protein (R12427, EC 2.3.1.181). Catalysed by lipoyl(octanoyl) transferase: M744_04500.
Step 2: [Lipoyl-carrier protein E2]-N6-octanoyl-L-lysine <=> Enzyme N6-(dihydrolipoyl)lysine. [Lipoyl-carrier protein E2]-N6-octanoyl-L-lysine + [Fe-S] cluster scaffold protein carrying a [4Fe-4S]2+ cluster + 2 S-Adenosyl-L-methionine + 2 Reduced [2Fe-2S] ferredoxin + 8 H+ <=> Enzyme N6-(dihydrolipoyl)lysine + [Fe-S] cluster scaffold protein + 2 Hydrogen sulfide + 4 Fe2+ + 2 L-Methionine + 2 5'-Deoxyadenosine + 2 Oxidized [2Fe-2S] ferredoxin (R12423, EC 2.8.1.8). Catalysed by lipoyl synthase: M744_00235, M744_08540.
Step 3: From the substrate of step 1: Octanoyl-[acp] <=> [Glycine cleavage system H]-N6-octanoyl-L-lysine. Octanoyl-[acp] + Glycine cleavage system H <=> [Glycine cleavage system H]-N6-octanoyl-L-lysine + Acyl-carrier protein (R12428, EC 2.3.1.181). Catalysed by lipoyl(octanoyl) transferase: M744_04500.
Step 4: [Glycine cleavage system H]-N6-octanoyl-L-lysine <=> Dihydrolipoylprotein. [Glycine cleavage system H]-N6-octanoyl-L-lysine + [Fe-S] cluster scaffold protein carrying a [4Fe-4S]2+ cluster + 2 S-Adenosyl-L-methionine + 2 Reduced [2Fe-2S] ferredoxin + 8 H+ <=> Dihydrolipoylprotein + [Fe-S] cluster scaffold protein + 2 Hydrogen sulfide + 4 Fe2+ + 2 L-Methionine + 2 5'-Deoxyadenosine + 2 Oxidized [2Fe-2S] ferredoxin (R12424, EC 2.8.1.8). Catalysed by lipoyl synthase: M744_00235, M744_08540.

Reaction sequence 33:
Step 1: Lycopene <=> gamma-Carotene (R05341, EC 5.5.1.19). Catalysed by lycopene beta-cyclase: M744_06080; lycopene cyclase CruP: M744_13550.
Step 2: gamma-Carotene <=> beta-Carotene (R03824, EC 5.5.1.19). Catalysed by lycopene beta-cyclase: M744_06080; lycopene cyclase CruP: M744_13550.
Step 3: beta-Carotene => beta-Cryptoxanthin. beta-Carotene + 2 Reduced ferredoxin + H+ + Oxygen <=> beta-Cryptoxanthin + 2 Oxidized ferredoxin + H2O (R07558, EC 1.14.13.-). Catalysed by beta-carotene hydroxylase: M744_04045.
Step 4: beta-Cryptoxanthin => Zeaxanthin. beta-Cryptoxanthin + 2 Reduced ferredoxin + H+ + Oxygen <=> Zeaxanthin + 2 Oxidized ferredoxin + H2O (R07559, EC 1.14.13.-). Catalysed by beta-carotene hydroxylase: M744_04045.

Reaction sequence 34:
Step 1: Dimethylallyl diphosphate + Isopentenyl diphosphate <=> Geranyl diphosphate. Dimethylallyl diphosphate + Isopentenyl diphosphate <=> Diphosphate + Geranyl diphosphate (R01658, EC 2.5.1.1). Catalysed by geranylgeranyl diphosphate synthase, type II: M744_12865.
Step 2: Geranyl diphosphate + Isopentenyl diphosphate <=> trans,trans-Farnesyl diphosphate. Geranyl diphosphate + Isopentenyl diphosphate <=> Diphosphate + trans,trans-Farnesyl diphosphate (R02003, EC 2.5.1.10). Catalysed by geranylgeranyl diphosphate synthase, type II: M744_12865.
Step 3: trans,trans-Farnesyl diphosphate + Isopentenyl diphosphate <=> Geranylgeranyl diphosphate. trans,trans-Farnesyl diphosphate + Isopentenyl diphosphate <=> Diphosphate + Geranylgeranyl diphosphate (R02061, EC 2.5.1.29). Catalysed by geranylgeranyl diphosphate synthase, type II: M744_12865.

Reaction sequence 35:
Step 1: L-Glutamate <=> L-Glutamyl 5-phosphate. ATP + L-Glutamate <=> ADP + L-Glutamyl 5-phosphate (R00239, EC 2.7.2.11). Catalysed by glutamate 5-kinase: M744_05360.
Step 2: L-Glutamyl 5-phosphate <=> L-Glutamate 5-semialdehyde. L-Glutamate 5-semialdehyde + Orthophosphate + NADP+ <=> L-Glutamyl 5-phosphate + NADPH + H+ (R03313, EC 1.2.1.41). Catalysed by glutamate-5-semialdehyde dehydrogenase: M744_04990, M744_05125.
Step 3: L-Glutamate 5-semialdehyde <=> (S)-1-Pyrroline-5-carboxylate. L-Glutamate 5-semialdehyde <=> (S)-1-Pyrroline-5-carboxylate + H2O (R03314). Non-enzymatic.
Step 4: (S)-1-Pyrroline-5-carboxylate <=> L-Proline. L-Proline + NADP+ <=> (S)-1-Pyrroline-5-carboxylate + NADPH + H+ (R01251, EC 1.5.1.2). Catalysed by pyrroline-5-carboxylate reductase: M744_06100.

The pathway described above: Metabolic pathways - Synechococcus elongatus UTEX 2973
KEGG pathway syu01100
